One subsystem of SRR9222313.asm1 (Gibbons-Lab/2021_microbiome_course_data), a genome-scale metabolic model of an organism or community that the file does not name: 5 reactions and 3 genes.
The model file names no subsystems; reactions are grouped by the subsystem or pathway that their identifiers have in BiGG, VMH, KEGG or MetaCyc, so a group may be only a fragment of its pathway.

reaction | equation | compartment | EC | gene rule | PMID
Adenylate kinase (d form) | DAMP + DATP ⇌ 2 DADP | cytosol | - | k141_41_95 | -
ADPglucose diphosphatase | ADPglucose + H2O → AMP + D-Glucose 1-phosphate + 2 H+ | cytosol | 3.6.1.13, 3.6.1.21, 3.6.1.9 | k141_13_156 | -
Adenylate kinase | CMP + CTP ⇌ 2 CDP | cytosol | - | k141_41_95 | -
Adenylate kinase | CTP + DCMP ⇌ CDP + DCDP | cytosol | - | k141_41_95 | -
Sulfate adenylyltransferase | ATP + H+ + Sulfate → Adenosine 5'-phosphosulfate + Diphosphate | cytosol | 2.7.7.4 | k141_13_228 | -

Subsystem: Nucleotides